One subsystem of Path2Models BMID000000142186, a genome-scale metabolic model of Geobacillus sp. GHH01: 13 reactions and 14 genes.
The model assigns no subsystems; reactions are grouped by the KEGG pathway of their KEGG reaction, so a group may be only a fragment of its pathway. Arrows are two-way because the pipeline did not curate directions.

1. D-Ribulose-5-phosphate 3-epimerase, EC 5.1.3.1
   D-xylulose 5-phosphate(2-) ⇌ D-ribulose 5-phosphate(2-)  (intracellular)
   Genes: GHH_c11040

2. ATP:D-ribulose 5-phosphotransferase, EC 2.7.1.16, 2.7.1.47
   H(+) + D-ribulose 5-phosphate(2-) + ADP ⇌ ATP + D-Ribulose  (intracellular)
   Genes: GHH_c19600

3. L-Arabinose aldose-ketose-isomerase, EC 5.3.1.4
   L-arabinopyranose ⇌ L-Ribulose  (intracellular)
   Genes: GHH_c19590

4. ATP:L-ribulose 5-phosphotransferase, EC 2.7.1.16
   H(+) + ADP + L-ribulose 5-phosphate(2-) ⇌ L-Ribulose + ATP  (intracellular)
   Genes: GHH_c19600

5. L-ribulose-5-phosphate 4-epimerase, EC 5.1.3.4
   D-xylulose 5-phosphate(2-) ⇌ L-ribulose 5-phosphate(2-)  (intracellular)
   Genes: GHH_c19610

6. ATP:D-xylulose 5-phosphotransferase, EC 2.7.1.17
   H(+) + D-xylulose 5-phosphate(2-) + ADP ⇌ ATP + D-Xylulose  (intracellular)
   Genes: GHH_c19170

7. D-xylose aldose-ketose-isomerase, EC 5.3.1.5
   D-xylose ⇌ D-Xylulose  (intracellular)
   Genes: GHH_c19180

8. UTP:alpha-D-glucose-1-phosphate uridylyltransferase, EC 2.7.7.9
   H(+) + diphosphate(3-) + UDP-D-glucose(2-) ⇌ H(+) + UTP (3-) + alpha-D-glucose 1-phosphate(2-)  (intracellular)
   Genes: GHH_c33370 or GHH_c34100

9. D-glucuronate aldose-ketose-isomerase, EC 5.3.1.12
   D-glucopyranuronate ⇌ D-fructuronate  (intracellular)
   Genes: GHH_c19310

10. D-Galacturonate aldose-ketose-isomerase, EC 5.3.1.12
   D-Tagaturonate ⇌ alpha-D-galacturonate  (intracellular)
   Genes: GHH_c19310

11. UDP-glucose:NAD+ 6-oxidoreductase, EC 1.1.1.22
   H2O + UDP-D-glucose(2-) + 2 NAD(+) ⇌ 3 H(+) + 2 NADH(2-) + UDP-alpha-D-glucuronate(3-)  (intracellular)
   Genes: GHH_c07840 or GHH_c33260

12. 2-Dehydro-3-deoxy-D-gluconate:NAD+ 5-oxidoreductase, EC 1.1.1.125, 1.1.1.127
   H(+) + NADH(2-) + 3-deoxy-D-glycero-hexo-2,5-diulosonate ⇌ 2-dehydro-3-deoxy-D-gluconate + NAD(+)  (intracellular)
   Genes: GHH_c13870

13. D-mannonate hydro-lyase, EC 4.2.1.8
   H2O + 2-dehydro-3-deoxy-D-gluconate ⇌ D-mannonate  (intracellular)
   Genes: GHH_c13960 or GHH_c19300

Subsystem: Pentose and glucuronate interconversions